AGORA2 Escherichia coli O104 H4 str 11 3677: Inositol phosphate metabolism
Organism: Escherichia coli O104 H4 str 11 3677
11 reactions and 10 genes.

reaction | equation | compartment | EC | gene rule | PMID
1-Phosphatidyl-1D-Myo-Inositol-3, 4-Bisphosphate 4-Phosphohydrolase | H2O + 1-phosphatidyl-1D-myo-inositol 3,4-bisphosphate(5-) -> 1-phosphatidyl-1D-myo-inositol 3-phosphate(3-) + phosphate | cytosol | 3.1.3.66 | EUFG_RS24630 | -
Inositol-1, 4, 5-Trisphosphate 3-Kinase | ATP + 1D-myo-inositol 1,4,5-trisphosphate(6-) -> ADP + H+ + 1D-myo-inositol 1,3,4,5-tetrakisphosphate(8-) | cytosol | - | EUFG_RS19050 or WP_000570540.1 | -
Inositol-1, 3, 4, 5-Trisphosphate 5-Phosphatase | H2O + 1D-myo-inositol 1,3,4,5-tetrakisphosphate(8-) -> 1D-myo-inositol 1,3,4-trisphosphate(6-) + phosphate | cytosol | - | WP_000589423.1 | -
Inositol-1, 4, 5-Trisphosphate 5-Phosphatase | H2O + 1D-myo-inositol 1,4,5-trisphosphate(6-) -> (1R,2R,3R,4R,5R,6S)-2,3,5,6-tetrahydroxy-4-(phosphonatooxy)cyclohexyl phosphate + phosphate | cytosol | - | WP_000589423.1 | -
Myo-Inositol 1-Phosphatase | H2O + 1D-myo-inositol 1-phosphate(2-) -> myo-inositol + phosphate | cytosol | 3.1.3.25 | EUFG_RS09455 | -
Inositol-3, 4-Bisphosphate 4-Phosphatase | H2O + 1D-myo-Inositol 3,4-bisphosphate -> 1D-myo-inositol 3-phosphate(2-) + phosphate | cytosol | 3.1.3.66 | EUFG_RS24630 | -
Myo-Inositol 3-Phosphatase | H2O + 1D-myo-inositol 3-phosphate(2-) -> myo-inositol + phosphate | cytosol | 3.1.3.25 | EUFG_RS09455 | -
Myo-Inositol 4-Phosphatase | H2O + 1D-myo-inositol 4-phosphate(2-) -> myo-inositol + phosphate | cytosol | 3.1.3.25 | EUFG_RS09455 | -
myo-Inositol-hexakisphosphate 6-phosphohydrolase | H2O + myo-inositol hexakisphosphate(12-) <-> myo-inositol 1,3,4,5,6-pentakisphosphate(10-) + phosphate | cytosol | - | WP_001132955.1 or EUFG_RS23775 | -
Phosphatidylinositol-3,4,5-trisphosphate 3-phosphohydrolase | H2O + 1-phosphatidyl-1D-myo-inositol 3,4,5-trisphosphate(7-) <-> phosphatidylinositol 4,5-bisphosphate + phosphate | cytosol | - | WP_000491522.1 | -
ATP:1-phosphatidyl-1D-myo-inositol-4-phosphate 5-phosphotransferase | ATP + 1-phosphatidyl-1D-myo-inositol 4-phosphate(3-) <-> ADP + H+ + phosphatidylinositol 4,5-bisphosphate | cytosol | - | WP_000193393.1 or WP_000818618.1 | -